One subsystem of ecModel (SysBioChalmers/EnzymeConstrained_humanModels), a genome-scale metabolic model of Homo sapiens: 219 reactions and 194 genes (part 1 of 2).
The model file names no subsystems; reactions are grouped by the subsystem or pathway that their identifiers have in BiGG, VMH, KEGG or MetaCyc, so a group may be only a fragment of its pathway.

1. HMR_1287, EC 1.14.13.34
   H+ + leukotriene E4 + NADPH + O2 → 20-hydroxy-LTE4 + H2O + NADP+  (peroxisome)
   Genes: DHRS4 or CBR1 or CBR3

2. (arm)
   20-hydroxy-LTE4 + NAD+ → pmet_HMR_1288  (peroxisome)
   Genes: ADHFE1 or ADH6 or ADH1A or ADH7 or ADH1B or ADH5 or ADH1C

3. (arm)
   H2O + leukotriene A4 → pmet_HMR_1080  (cytosol)
   Genes: LTA4H or RNPEP

4. (No1)
   GSH [cytosol] + leukotriene A4 [cytosol] + 2.31481e-05 prot_Q16873 [extracellular] → leukotriene C4 [cytosol]
   Genes: LTC4S

5. (arm)
   H2O + leukotriene C4 → pmet_HMR_4796  (cytosol)
   Genes: GGT5 or GGT1 or GGTLC2 or GGT7 or ENSG00000133475 or GGT6

6. (arm)
   leukotriene C4 → pmet_HMR_1084  (extracellular)
   Genes: GGT5 or GGT1 or GGT7 or GGT6

7. (arm)
   H2O + LTD4 → pmet_HMR_1085  (extracellular)
   Genes: DPEP1 or DPEP3 or DPEP2

8. (arm)
   CoA + N-acetyl-LTE4 → pmet_HMR_1088  (cytosol)
   Genes: ZDHHC6 or HHAT or LPCAT2 or NAT14 or SH3GLB1 or ZDHHC8 or PNPLA3 or NAA10 or PORCN or ZDHHC15 or PLA2G15 or ZDHHC2 or YKT6 or NAT9 or NAA40 or LPCAT3 or NAA50 or NAA60 or LPGAT1 or MBOAT7 or PLAAT2 or NAT10 or ZDHHC4 or ESCO1 or MBOAT2 or NAT8 or LIPT1 or LPCAT1 or ZDHHC7 or ZDHHC5 or ZDHHC1 or ZDHHC12 or ZDHHC3 or ZDHHC19 or NAT16 or ZDHHC16 or ESCO2 or MBOAT1 or LCLAT1 or NAA20 or ZDHHC24 or ZDHHC14 or ZDHHC21 or LPCAT4 or ZDHHC13 or ZDHHC22 or MBOAT4 or ZDHHC20 or ZDHHC23 or ZDHHC17 or ZDHHC9 or ZDHHC11 or GLYATL3 or ZDHHC18 or ZDHHC11B or NAA80

9. (arm)
   CoA + N-acetyl-LTE4 → pmet_HMR_1091  (nucleus)
   Genes: ZDHHC6 or HHAT or LPCAT2 or NAT14 or SH3GLB1 or ZDHHC8 or PNPLA3 or NAA10 or PORCN or ZDHHC15 or PLA2G15 or ZDHHC2 or YKT6 or NAT9 or NAA40 or LPCAT3 or NAA50 or NAA60 or LPGAT1 or MBOAT7 or PLAAT2 or NAT10 or ZDHHC4 or ESCO1 or MBOAT2 or NAT8 or LIPT1 or LPCAT1 or ZDHHC7 or ZDHHC5 or ZDHHC1 or ZDHHC12 or ZDHHC3 or ZDHHC19 or NAT16 or ZDHHC16 or ESCO2 or MBOAT1 or LCLAT1 or NAA20 or ZDHHC24 or ZDHHC14 or ZDHHC21 or LPCAT4 or ZDHHC13 or ZDHHC22 or MBOAT4 or ZDHHC20 or ZDHHC23 or ZDHHC17 or ZDHHC9 or ZDHHC11 or GLYATL3 or ZDHHC18 or ZDHHC11B or NAA80

10. (arm)
   5,6-epoxytetraene + H2O + NADP+ → pmet_HMR_1093  (cytosol)
   Genes: ALOX5 or ALOX12

11. (arm)
   H+ + leukotriene A4 + NADPH + O2 → pmet_HMR_1096  (nucleus)
   Genes: ALOX5 or ALOX12

12. (arm)
   leukotriene B4 + NAD+ → pmet_HMR_1100  (cytosol)
   Genes: DHRS4 or CBR1 or CBR3

13. (arm)
   leukotriene B4 + NAD+ → pmet_HMR_1101  (mitochondria)
   Genes: DHRS4 or CBR1 or CBR3

14. (arm)
   leukotriene B4 + NADP+ → pmet_HMR_1102  (mitochondria)
   Genes: DHRS4 or CBR1 or CBR3

15. (arm)
   leukotriene B4 + NAD+ → pmet_HMR_1103  (endoplasmic reticulum)
   Genes: DHRS4 or CBR1 or CBR3

16. (arm)
   leukotriene B4 + NADP+ → pmet_HMR_1105  (peroxisome)
   Genes: DHRS4 or CBR1 or CBR3

17. (arm)
   leukotriene B4 + NAD+ → pmet_HMR_1106  (peroxisome)
   Genes: DHRS4 or CBR1 or CBR3

18. (arm)
   12-keto-LTB4 + H+ + NADPH + O2 → pmet_HMR_1107  (cytosol)
   Genes: CYP4F11 or CYP4F22 or CYP4F2 or CYP4F8 or CYP4F3

19. (arm)
   12-keto-LTB4 + H+ + NADPH + O2 → pmet_HMR_1108  (endoplasmic reticulum)
   Genes: CYP4F11 or CYP4F22 or CYP4F2 or CYP4F8 or CYP4F3

20. (arm)
   12-oxo-20-hydroxy-LTB4 + H+ + NADPH + O2 → pmet_HMR_1109  (cytosol)
   Genes: CYP4F11 or CYP4F22 or CYP4F2 or CYP4F8 or CYP4F3

21. (arm)
   12-oxo-20-hydroxy-LTB4 + H+ + NADPH + O2 → pmet_HMR_1110  (endoplasmic reticulum)
   Genes: CYP4F11 or CYP4F22 or CYP4F2 or CYP4F8 or CYP4F3

22. (arm)
   12-oxo-20-dihydroxy-LTB4 + H+ + NADPH + O2 → pmet_HMR_1111  (cytosol)
   Genes: CYP4F11 or CYP4F22 or CYP4F2 or CYP4F8 or CYP4F3

23. (arm)
   12-oxo-20-dihydroxy-LTB4 + H+ + NADPH + O2 → pmet_HMR_1112  (endoplasmic reticulum)
   Genes: CYP4F11 or CYP4F22 or CYP4F2 or CYP4F8 or CYP4F3

24. (arm)
   12-oxo-10,11-dihydro-20-COOH-LTB4 + NADP+ → pmet_HMR_1116  (cytosol)
   Genes: DHRS4 or CBR1 or CBR3

25. (arm)
   12-oxo-10,11-dihydro-20-COOH-LTB4 + NADP+ → pmet_HMR_1117  (endoplasmic reticulum)
   Genes: DHRS4 or CBR1 or CBR3

26. (arm)
   12-keto-LTB4 + GSH → pmet_HMR_1119  (cytosol)
   Genes: MGST1 or GSTO2 or GSTP1 or MGST2 or GSTT2 or GSTZ1 or GSTT2B or GSTM1 or GSTM5 or GSTM3 or MGST3 or PTGES or GSTO1 or HPGDS or GSTM4 or GSTA4 or GSTA3 or GSTA5 or GSTK1 or GSTM2 or GSTA1 or GSTA2

27. (arm)
   12-keto-LTB4 + GSH → pmet_HMR_1120  (mitochondria)
   Genes: MGST1 or GSTO2 or GSTP1 or MGST2 or GSTT2 or GSTZ1 or GSTT2B or GSTM1 or GSTM5 or GSTM3 or MGST3 or PTGES or GSTO1 or HPGDS or GSTM4 or GSTA4 or GSTA3 or GSTA5 or GSTK1 or GSTM2 or GSTA1 or GSTA2

28. (arm)
   12-keto-LTB4 + GSH → pmet_HMR_1121  (endoplasmic reticulum)
   Genes: MGST1 or GSTO2 or GSTP1 or MGST2 or GSTT2 or GSTZ1 or GSTT2B or GSTM1 or GSTM5 or GSTM3 or MGST3 or PTGES or GSTO1 or HPGDS or GSTM4 or GSTA4 or GSTA3 or GSTA5 or GSTK1 or GSTM2 or GSTA1 or GSTA2

29. (arm)
   12-keto-LTB4 + GSH → pmet_HMR_1122  (peroxisome)
   Genes: MGST1 or GSTO2 or GSTP1 or MGST2 or GSTT2 or GSTZ1 or GSTT2B or GSTM1 or GSTM5 or GSTM3 or MGST3 or PTGES or GSTO1 or HPGDS or GSTM4 or GSTA4 or GSTA3 or GSTA5 or GSTK1 or GSTM2 or GSTA1 or GSTA2

30. (arm)
   10,11-dihydro-12R-hydroxy-LTC4 + NADP+ → pmet_HMR_1123  (cytosol)
   Genes: DHRS4 or CBR1 or CBR3

31. (arm)
   10,11-dihydro-12R-hydroxy-LTC4 + NADP+ → pmet_HMR_1124  (mitochondria)
   Genes: DHRS4 or CBR1 or CBR3

32. (arm)
   10,11-dihydro-12R-hydroxy-LTC4 + NADP+ → pmet_HMR_1125  (peroxisome)
   Genes: DHRS4 or CBR1 or CBR3

33. (arm)
   H+ + leukotriene B4 + NADPH + O2 → pmet_HMR_1126  (cytosol)
   Genes: CYP4F11 or CYP4F22 or CYP4F2 or CYP4F8 or CYP4F3

34. (arm)
   H+ + leukotriene B4 + NADPH + O2 → pmet_HMR_1127  (mitochondria)
   Genes: CYP4F11 or CYP4F22 or CYP4F2 or CYP4F8 or CYP4F3

35. (arm)
   H+ + leukotriene B4 + NADPH + O2 → pmet_HMR_1128  (endoplasmic reticulum)
   Genes: CYP4F11 or CYP4F22 or CYP4F2 or CYP4F8 or CYP4F3

36. (arm)
   20-OH-LTB4 + NAD+ → pmet_HMR_1129  (cytosol)
   Genes: ADHFE1 or ADH6 or ADH1A or ADH7 or ADH1B or ADH5 or ADH1C

37. (arm)
   20-OH-LTB4 + NAD+ → pmet_HMR_1130  (mitochondria)
   Genes: ADHFE1 or ADH6 or ADH1A or ADH7 or ADH1B or ADH5 or ADH1C

38. (arm)
   20-OH-LTB4 + NAD+ → pmet_HMR_1131  (endoplasmic reticulum)
   Genes: ADHFE1 or ADH6 or ADH1A or ADH7 or ADH1B or ADH5 or ADH1C

39. (arm)
   20-COOH-LTB4 + H+ + NADH → pmet_HMR_1132  (cytosol)
   Genes: ALDH3A2 or ALDH2 or ALDH1B1 or ALDH9A1 or ALDH7A1

40. (arm)
   20-COOH-LTB4 + H+ + NADH → pmet_HMR_1133  (mitochondria)
   Genes: ALDH3A2 or ALDH2 or ALDH1B1 or ALDH9A1 or ALDH7A1

41. (arm)
   20-COOH-LTB4 + H+ + NADH → pmet_HMR_1134  (endoplasmic reticulum)
   Genes: ALDH3A2 or ALDH2 or ALDH1B1 or ALDH9A1 or ALDH7A1

42. (arm)
   20-OH-LTB4 + H+ + NADPH + O2 → pmet_HMR_1137  (cytosol)
   Genes: CYP4F11 or CYP4F22 or CYP4F2 or CYP4F8 or CYP4F3

43. (arm)
   20-OH-LTB4 + H+ + NADPH + O2 → pmet_HMR_1138  (endoplasmic reticulum)
   Genes: CYP4F11 or CYP4F22 or CYP4F2 or CYP4F8 or CYP4F3

44. (arm)
   20-dihydroxy-LTB4 + H+ + NADPH + O2 → pmet_HMR_1139  (cytosol)
   Genes: CYP4F11 or CYP4F22 or CYP4F2 or CYP4F8 or CYP4F3

45. (arm)
   20-dihydroxy-LTB4 + H+ + NADPH + O2 → pmet_HMR_1140  (endoplasmic reticulum)
   Genes: CYP4F11 or CYP4F22 or CYP4F2 or CYP4F8 or CYP4F3

46. (arm)
   5-oxo-6-trans-LTB4 + H+ + NADPH → pmet_HMR_1146  (cytosol)
   Genes: DHRS4 or CBR1 or CBR3

47. (arm)
   5-oxo-6-trans-LTB4 + H+ + NADPH → pmet_HMR_1147  (mitochondria)
   Genes: DHRS4 or CBR1 or CBR3

48. (arm)
   5-oxo-6-trans-LTB4 + H+ + NADPH → pmet_HMR_1148  (peroxisome)
   Genes: DHRS4 or CBR1 or CBR3

49. (arm)
   5-oxo-6-trans-LTB4 + H+ + NADPH → pmet_HMR_1149  (cytosol)
   Genes: CYP2D6 or CYP3A5 or CYP2C18 or CYP2E1 or CYP2J2 or CYP19A1 or CYP1B1 or CYP2C9 or CYP2C8 or CYP1A1 or CYP1A2 or CYP4B1 or CYP2U1 or CYP3A4 or CYP3A7 or CYP2S1 or CYP4F11 or CYP4Z1 or CYP4F12 or CYP4X1 or CYP4F8 or CYP2B6 or CYP2F1 or CYP2A13 or CYP2A7 or CYP2A6

50. (arm)
   5-oxo-6-trans-LTB4 + H+ + NADPH → pmet_HMR_1150  (mitochondria)
   Genes: CYP2D6 or CYP3A5 or CYP2C18 or CYP2E1 or CYP2J2 or CYP19A1 or CYP1B1 or CYP2C9 or CYP2C8 or CYP1A1 or CYP1A2 or CYP4B1 or CYP2U1 or CYP3A4 or CYP3A7 or CYP2S1 or CYP4F11 or CYP4Z1 or CYP4F12 or CYP4X1 or CYP4F8 or CYP2B6 or CYP2F1 or CYP2A13 or CYP2A7 or CYP2A6

51. (arm)
   5-oxo-6-trans-LTB4 + H+ + NADPH → pmet_HMR_1151  (endoplasmic reticulum)
   Genes: CYP2D6 or CYP3A5 or CYP2C18 or CYP2E1 or CYP2J2 or CYP19A1 or CYP1B1 or CYP2C9 or CYP2C8 or CYP1A1 or CYP1A2 or CYP4B1 or CYP2U1 or CYP3A4 or CYP3A7 or CYP2S1 or CYP4F11 or CYP4Z1 or CYP4F12 or CYP4X1 or CYP4F8 or CYP2B6 or CYP2F1 or CYP2A13 or CYP2A7 or CYP2A6

52. (arm)
   5-oxo-6-trans-LTB4 + H+ + NADPH → pmet_HMR_1152  (peroxisome)
   Genes: CYP2D6 or CYP3A5 or CYP2C18 or CYP2E1 or CYP2J2 or CYP19A1 or CYP1B1 or CYP2C9 or CYP2C8 or CYP1A1 or CYP1A2 or CYP4B1 or CYP2U1 or CYP3A4 or CYP3A7 or CYP2S1 or CYP4F11 or CYP4Z1 or CYP4F12 or CYP4X1 or CYP4F8 or CYP2B6 or CYP2F1 or CYP2A13 or CYP2A7 or CYP2A6

53. (arm)
   6,7-dihydro-5-oxo-LTB4 + H+ + NADPH → pmet_HMR_1153  (cytosol)
   Genes: CYP2D6 or CYP3A5 or CYP2C18 or CYP2E1 or CYP2J2 or CYP19A1 or CYP1B1 or CYP2C9 or CYP2C8 or CYP1A1 or CYP1A2 or CYP4B1 or CYP2U1 or CYP3A4 or CYP3A7 or CYP2S1 or CYP4F11 or CYP4Z1 or CYP4F12 or CYP4X1 or CYP4F8 or CYP2B6 or CYP2F1 or CYP2A13 or CYP2A7 or CYP2A6

54. (arm)
   6,7-dihydro-5-oxo-LTB4 + H+ + NADPH → pmet_HMR_1154  (mitochondria)
   Genes: CYP2D6 or CYP3A5 or CYP2C18 or CYP2E1 or CYP2J2 or CYP19A1 or CYP1B1 or CYP2C9 or CYP2C8 or CYP1A1 or CYP1A2 or CYP4B1 or CYP2U1 or CYP3A4 or CYP3A7 or CYP2S1 or CYP4F11 or CYP4Z1 or CYP4F12 or CYP4X1 or CYP4F8 or CYP2B6 or CYP2F1 or CYP2A13 or CYP2A7 or CYP2A6

55. (arm)
   6,7-dihydro-5-oxo-LTB4 + H+ + NADPH → pmet_HMR_1155  (endoplasmic reticulum)
   Genes: CYP2D6 or CYP3A5 or CYP2C18 or CYP2E1 or CYP2J2 or CYP19A1 or CYP1B1 or CYP2C9 or CYP2C8 or CYP1A1 or CYP1A2 or CYP4B1 or CYP2U1 or CYP3A4 or CYP3A7 or CYP2S1 or CYP4F11 or CYP4Z1 or CYP4F12 or CYP4X1 or CYP4F8 or CYP2B6 or CYP2F1 or CYP2A13 or CYP2A7 or CYP2A6

56. (arm)
   6,7-dihydro-5-oxo-LTB4 + H+ + NADPH → pmet_HMR_1156  (peroxisome)
   Genes: CYP2D6 or CYP3A5 or CYP2C18 or CYP2E1 or CYP2J2 or CYP19A1 or CYP1B1 or CYP2C9 or CYP2C8 or CYP1A1 or CYP1A2 or CYP4B1 or CYP2U1 or CYP3A4 or CYP3A7 or CYP2S1 or CYP4F11 or CYP4Z1 or CYP4F12 or CYP4X1 or CYP4F8 or CYP2B6 or CYP2F1 or CYP2A13 or CYP2A7 or CYP2A6

57. (arm)
   5-oxo-12(R)-hydroxy-eicosa-(8E,10E,14Z)-trienoyl-CoA + AMP + PPi → pmet_HMR_1157  (cytosol)
   Genes: ACSL4 or ACSBG1 or ACSL3 or ACSBG2 or SLC27A2 or ACSL1 or ACSL6 or ACSL5

58. (arm)
   5-oxo-12(R)-hydroxy-eicosa-(8E,10E,14Z)-trienoyl-CoA + AMP + PPi → pmet_HMR_1158  (mitochondria)
   Genes: ACSL4 or ACSBG1 or ACSL3 or ACSBG2 or SLC27A2 or ACSL1 or ACSL6 or ACSL5

59. (arm)
   5-oxo-12(R)-hydroxy-eicosa-(8E,10E,14Z)-trienoyl-CoA + AMP + PPi → pmet_HMR_1159  (endoplasmic reticulum)
   Genes: ACSL4 or ACSBG1 or ACSL3 or ACSBG2 or SLC27A2 or ACSL1 or ACSL6 or ACSL5

60. (arm)
   5-oxo-12(R)-hydroxy-eicosa-(8E,10E,14Z)-trienoyl-CoA + AMP + PPi → pmet_HMR_1160  (peroxisome)
   Genes: ACSL4 or ACSBG1 or ACSL3 or ACSBG2 or SLC27A2 or ACSL1 or ACSL6 or ACSL5

61. (arm)
   5-oxo-12(R)-hydroxy-eicosa-(8E,10E,14Z)-trienoyl-CoA + O2 → pmet_HMR_1161  (mitochondria)
   Genes: ACOX3 or ACOX1

62. (arm)
   5-oxo-12(R)-hydroxy-eicosa-(8E,10E,14Z)-trienoyl-CoA + O2 → pmet_HMR_1162  (peroxisome)
   Genes: ACOX3 or ACOX1

63. (arm)
   5-oxo-12(R)-hydroxy-eicosa-(2E,8E,10E,14Z)-tetraenoyl-CoA + H2O → pmet_HMR_1163  (mitochondria)
   Genes: HADHA or ECHS1

64. (No1)
   5-oxo-12(R)-hydroxy-eicosa-(2E,8E,10E,14Z)-tetraenoyl-CoA [peroxisome] + H2O [peroxisome] + 1.52877e-07 prot_Q08426 [extracellular] → 3(S),12(R)-dihydroxy-5-oxo-eicosa-(8E,10E,14Z)-trienoyl-CoA [peroxisome]
   Genes: EHHADH

65. (arm)
   3(S),12(R)-dihydroxy-5-oxo-eicosa-(8E,10E,14Z)-trienoyl-CoA + NAD+ → pmet_HMR_1166  (peroxisome)
   Genes: EHHADH or HSD17B4

66. (arm)
   3(S),12(R)-dihydroxy-5-oxo-eicosa-(8E,10E,14Z)-trienoyl-CoA + NAD+ → pmet_HMR_1165  (mitochondria)
   Genes: HSD17B10 or HADHA or HADH

67. (arm)
   3,5-dioxo-12(R)-hydroxy-eicosa-(8E,10E,14Z)-trienoyl-CoA + CoA → pmet_HMR_1167  (mitochondria)
   Genes: HADHA or HADHB or ACAA2

68. (arm)
   3,5-dioxo-12(R)-hydroxy-eicosa-(8E,10E,14Z)-trienoyl-CoA + CoA → pmet_HMR_1168  (peroxisome)
   Genes: ACAA1 or MYO5B

69. (arm)
   3-oxo-10(R)-hydroxy-octadeca-(6E,8E,12Z)-trienoyl-CoA + H2O → pmet_HMR_1170  (mitochondria)
   Genes: ACOT7 or ACOT2 or BAAT or ACOT4 or ACOT1 or ACOT6

70. (arm)
   3-oxo-10(R)-hydroxy-octadeca-(6E,8E,12Z)-trienoyl-CoA + H2O → pmet_HMR_1171  (peroxisome)
   Genes: ACOT7 or ACOT2 or BAAT or ACOT4 or ACOT1 or ACOT6

71. (arm)
   5-oxo-(6E)-12-epi-LTB4 + H+ + NADPH → pmet_HMR_1190  (cytosol)
   Genes: DHRS4 or CBR1 or CBR3

72. (arm)
   5-oxo-(6E)-12-epi-LTB4 + H+ + NADPH → pmet_HMR_1191  (mitochondria)
   Genes: DHRS4 or CBR1 or CBR3

73. (arm)
   5-oxo-(6E)-12-epi-LTB4 + H+ + NADPH → pmet_HMR_1192  (peroxisome)
   Genes: DHRS4 or CBR1 or CBR3

74. (arm)
   5-oxo-(6E)-12-epi-LTB4 + H+ + NADPH → pmet_HMR_1193  (cytosol)
   Genes: CYP2D6 or CYP3A5 or CYP2C18 or CYP2E1 or CYP2J2 or CYP19A1 or CYP1B1 or CYP2C9 or CYP2C8 or CYP1A1 or CYP1A2 or CYP4B1 or CYP2U1 or CYP3A4 or CYP3A7 or CYP2S1 or CYP4F11 or CYP4Z1 or CYP4F12 or CYP4X1 or CYP4F8 or CYP2B6 or CYP2F1 or CYP2A13 or CYP2A7 or CYP2A6

75. (arm)
   5-oxo-(6E)-12-epi-LTB4 + H+ + NADPH → pmet_HMR_1194  (mitochondria)
   Genes: CYP2D6 or CYP3A5 or CYP2C18 or CYP2E1 or CYP2J2 or CYP19A1 or CYP1B1 or CYP2C9 or CYP2C8 or CYP1A1 or CYP1A2 or CYP4B1 or CYP2U1 or CYP3A4 or CYP3A7 or CYP2S1 or CYP4F11 or CYP4Z1 or CYP4F12 or CYP4X1 or CYP4F8 or CYP2B6 or CYP2F1 or CYP2A13 or CYP2A7 or CYP2A6

76. (arm)
   5-oxo-(6E)-12-epi-LTB4 + H+ + NADPH → pmet_HMR_1195  (endoplasmic reticulum)
   Genes: CYP2D6 or CYP3A5 or CYP2C18 or CYP2E1 or CYP2J2 or CYP19A1 or CYP1B1 or CYP2C9 or CYP2C8 or CYP1A1 or CYP1A2 or CYP4B1 or CYP2U1 or CYP3A4 or CYP3A7 or CYP2S1 or CYP4F11 or CYP4Z1 or CYP4F12 or CYP4X1 or CYP4F8 or CYP2B6 or CYP2F1 or CYP2A13 or CYP2A7 or CYP2A6

77. (arm)
   5-oxo-(6E)-12-epi-LTB4 + H+ + NADPH → pmet_HMR_1196  (peroxisome)
   Genes: CYP2D6 or CYP3A5 or CYP2C18 or CYP2E1 or CYP2J2 or CYP19A1 or CYP1B1 or CYP2C9 or CYP2C8 or CYP1A1 or CYP1A2 or CYP4B1 or CYP2U1 or CYP3A4 or CYP3A7 or CYP2S1 or CYP4F11 or CYP4Z1 or CYP4F12 or CYP4X1 or CYP4F8 or CYP2B6 or CYP2F1 or CYP2A13 or CYP2A7 or CYP2A6

78. (arm)
   5-oxo-12(S)-hydroxy-eicosa-(8E,10E,14Z)-trienoyl-CoA + AMP + PPi → pmet_HMR_1200  (cytosol)
   Genes: ACSL4 or ACSBG1 or ACSL3 or ACSBG2 or SLC27A2 or ACSL1 or ACSL6 or ACSL5

79. (arm)
   5-oxo-12(S)-hydroxy-eicosa-(8E,10E,14Z)-trienoyl-CoA + AMP + PPi → pmet_HMR_1201  (mitochondria)
   Genes: ACSL4 or ACSBG1 or ACSL3 or ACSBG2 or SLC27A2 or ACSL1 or ACSL6 or ACSL5

80. (arm)
   5-oxo-12(S)-hydroxy-eicosa-(8E,10E,14Z)-trienoyl-CoA + AMP + PPi → pmet_HMR_1202  (endoplasmic reticulum)
   Genes: ACSL4 or ACSBG1 or ACSL3 or ACSBG2 or SLC27A2 or ACSL1 or ACSL6 or ACSL5

81. (arm)
   5-oxo-12(S)-hydroxy-eicosa-(8E,10E,14Z)-trienoyl-CoA + AMP + PPi → pmet_HMR_1203  (peroxisome)
   Genes: ACSL4 or ACSBG1 or ACSL3 or ACSBG2 or SLC27A2 or ACSL1 or ACSL6 or ACSL5

82. (arm)
   5-oxo-12(S)-hydroxy-eicosa-(8E,10E,14Z)-trienoyl-CoA + O2 → pmet_HMR_1204  (mitochondria)
   Genes: ACOX3 or ACOX1

83. (arm)
   5-oxo-12(S)-hydroxy-eicosa-(8E,10E,14Z)-trienoyl-CoA + O2 → pmet_HMR_1205  (peroxisome)
   Genes: ACOX3 or ACOX1

84. (arm)
   5-oxo-12(S)-hydroxy-eicosa-(2E,8E,10E,14Z)-tetraenoyl-CoA + H2O → pmet_HMR_1206  (mitochondria)
   Genes: HADHA or ECHS1

85. (No1)
   5-oxo-12(S)-hydroxy-eicosa-(2E,8E,10E,14Z)-tetraenoyl-CoA [peroxisome] + H2O [peroxisome] + 1.52877e-07 prot_Q08426 [extracellular] → 3(S),12(S)-dihydroxy-5-oxo-eicosa-(8E,10E,14Z)-trienoyl-CoA [peroxisome]
   Genes: EHHADH

86. (arm)
   3(S),12(S)-dihydroxy-5-oxo-eicosa-(8E,10E,14Z)-trienoyl-CoA + NAD+ → pmet_HMR_1209  (peroxisome)
   Genes: EHHADH or HSD17B4

87. (arm)
   3(S),12(S)-dihydroxy-5-oxo-eicosa-(8E,10E,14Z)-trienoyl-CoA + NAD+ → pmet_HMR_1208  (mitochondria)
   Genes: HSD17B10 or HADHA or HADH

88. (arm)
   3,5-dioxo-12(S)-hydroxy-eicosa-(8E,10E,14Z)-trienoyl-CoA + CoA → pmet_HMR_1210  (mitochondria)
   Genes: HADHA or HADHB or ACAA2

89. (arm)
   3,5-dioxo-12(S)-hydroxy-eicosa-(8E,10E,14Z)-trienoyl-CoA + CoA → pmet_HMR_1211  (peroxisome)
   Genes: ACAA1 or MYO5B

90. (arm)
   3-oxo-10(S)-hydroxy-octadeca-(6E,8E,12Z)-trienoyl-CoA + H2O → pmet_HMR_1212  (mitochondria)
   Genes: ACOT7 or ACOT2 or BAAT or ACOT4 or ACOT1 or ACOT6

91. (arm)
   3-oxo-10(S)-hydroxy-octadeca-(6E,8E,12Z)-trienoyl-CoA + H2O → pmet_HMR_1213  (peroxisome)
   Genes: ACOT7 or ACOT2 or BAAT or ACOT4 or ACOT1 or ACOT6

92. (arm)
   12-keto-LTB4 + H+ + NADH → pmet_HMR_1228  (cytosol)
   Genes: PTGR1 or HSD17B12 or TECRL

93. (arm)
   12-keto-LTB4 + H+ + NADH → pmet_HMR_1229  (mitochondria)
   Genes: PTGR1 or HSD17B12 or TECRL

94. (arm)
   12-keto-LTB4 + H+ + NADH → pmet_HMR_1230  (peroxisome)
   Genes: PTGR1 or HSD17B12 or TECRL

95. (arm)
   10,11-dihydro-12-oxo-LTB4 + H+ + NADPH → pmet_HMR_1231  (cytosol)
   Genes: DHRS4 or CBR1 or CBR3

96. (arm)
   10,11-dihydro-12-oxo-LTB4 + H+ + NADPH → pmet_HMR_1232  (mitochondria)
   Genes: DHRS4 or CBR1 or CBR3

97. (arm)
   10,11-dihydro-12-oxo-LTB4 + H+ + NADPH → pmet_HMR_1233  (peroxisome)
   Genes: DHRS4 or CBR1 or CBR3

98. (arm)
   10,11-dihydro-LTB4 + H+ + NADPH + O2 → pmet_HMR_1234  (cytosol)
   Genes: CYP4F11 or CYP4F22 or CYP4F2 or CYP4F8 or CYP4F3

99. (arm)
   10,11-dihydro-LTB4 + H+ + NADPH + O2 → pmet_HMR_1235  (endoplasmic reticulum)
   Genes: CYP4F11 or CYP4F22 or CYP4F2 or CYP4F8 or CYP4F3

100. (arm)
   20-OH-10,11-dihydro-LTB4 + H+ + NADPH + O2 → pmet_HMR_1236  (cytosol)
   Genes: CYP4F11 or CYP4F22 or CYP4F2 or CYP4F8 or CYP4F3

101. (arm)
   20-OH-10,11-dihydro-LTB4 + H+ + NADPH + O2 → pmet_HMR_1237  (endoplasmic reticulum)
   Genes: CYP4F11 or CYP4F22 or CYP4F2 or CYP4F8 or CYP4F3

102. (arm)
   10,11-dihydro-20-dihydroxy-LTB4 + H+ + NADPH + O2 → pmet_HMR_1238  (cytosol)
   Genes: CYP4F11 or CYP4F22 or CYP4F2 or CYP4F8 or CYP4F3

103. (arm)
   10,11-dihydro-20-dihydroxy-LTB4 + H+ + NADPH + O2 → pmet_HMR_1239  (endoplasmic reticulum)
   Genes: CYP4F11 or CYP4F22 or CYP4F2 or CYP4F8 or CYP4F3

104. (arm)
   20-COOH-10,11-dihydro-LTB4 + NADP+ → pmet_HMR_1245  (mitochondria)
   Genes: DHRS4 or CBR1 or CBR3

105. (arm)
   20-COOH-10,11-dihydro-LTB4 + NADP+ → pmet_HMR_1246  (peroxisome)
   Genes: DHRS4 or CBR1 or CBR3

106. (arm)
   20-COOH-LTB4 + ATP + CoA → pmet_HMR_1248  (cytosol)
   Genes: ACSL4 or ACSBG1 or ACSL3 or ACSBG2 or SLC27A2 or ACSL1 or ACSL6 or ACSL5

107. (arm)
   20-COOH-LTB4 + ATP + CoA → pmet_HMR_1249  (mitochondria)
   Genes: ACSL4 or ACSBG1 or ACSL3 or ACSBG2 or SLC27A2 or ACSL1 or ACSL6 or ACSL5

108. (arm)
   20-COOH-LTB4 + ATP + CoA → pmet_HMR_1250  (endoplasmic reticulum)
   Genes: ACSL4 or ACSBG1 or ACSL3 or ACSBG2 or SLC27A2 or ACSL1 or ACSL6 or ACSL5

109. (arm)
   20-COOH-LTB4 + ATP + CoA → pmet_HMR_1251  (peroxisome)
   Genes: ACSL4 or ACSBG1 or ACSL3 or ACSBG2 or SLC27A2 or ACSL1 or ACSL6 or ACSL5

110. (arm)
   20-CoA-20-oxo-LTB4 + O2 → pmet_HMR_1253  (mitochondria)
   Genes: ACOX3 or ACOX1

111. (arm)
   20-CoA-20-oxo-LTB4 + O2 → pmet_HMR_1254  (peroxisome)
   Genes: ACOX3 or ACOX1

112. (arm)
   (18E)-20-oxo-20-CoA-LTB4 + H2O → pmet_HMR_1255  (mitochondria)
   Genes: HADHA or ECHS1

113. (No1)
   (18E)-20-oxo-20-CoA-LTB4 [peroxisome] + H2O [peroxisome] + 1.52877e-07 prot_Q08426 [extracellular] → 20-CoA-20-oxo-18r-hydroxy-LTB4 [peroxisome]
   Genes: EHHADH

114. (arm)
   20-CoA-20-oxo-18r-hydroxy-LTB4 + NAD+ → pmet_HMR_1258  (peroxisome)
   Genes: EHHADH or HSD17B4

115. (arm)
   20-CoA-20-oxo-18r-hydroxy-LTB4 + NAD+ → pmet_HMR_1257  (mitochondria)
   Genes: HSD17B10 or HADHA or HADH

116. (arm)
   18,20-dioxo-20-CoA-LTB4 + CoA → pmet_HMR_1259  (mitochondria)
   Genes: HADHA or HADHB or ACAA2

Subsystem: Leukotriene metabolism